ML_bin_9_pep (JianfengLiu1/Biohydrogen_GEMs_iMeta): Histidine metabolism
Organism: an organism or community that the file does not name
9 reactions and 8 genes.
The model file names no subsystems; reactions are grouped by the subsystem or pathway that their identifiers have in BiGG, VMH, KEGG or MetaCyc, so a group may be only a fragment of its pathway.

1. Histidinol dehydrogenase, EC 1.1.1.23
   H2O + L-Histidinol + 2 NAD+ -> 3 H+ + L-Histidine + 2 NADH  (cytosol)
   Genes: ML_bin_9_GM001973

2. Phosphoribosylpyrophosphate synthetase, EC 2.7.6.1
   ATP + Alpha-D-Ribose 5-phosphate <-> AMP + H+ + 5-Phospho-alpha-D-ribose 1-diphosphate  (cytosol)
   Genes: ML_bin_9_GM001810

3. ATP phosphoribosyltransferase, EC 2.4.2.17
   ATP + 5-Phospho-alpha-D-ribose 1-diphosphate -> Diphosphate + 1-(5-Phosphoribosyl)-ATP  (cytosol)
   Genes: ML_bin_9_GM000738

4. Phosphoribosyl-ATP pyrophosphatase, EC 3.6.1.31
   H2O + 1-(5-Phosphoribosyl)-ATP -> H+ + Diphosphate + 1-(5-Phosphoribosyl)-AMP  (cytosol)
   Genes: ML_bin_9_GM000733

5. Phosphoribosyl-AMP cyclohydrolase, EC 3.5.4.19
   H2O + 1-(5-Phosphoribosyl)-AMP -> 1-(5-Phosphoribosyl)-5-[(5-phosphoribosylamino)methylideneamino]imidazole-4-carboxamide  (cytosol)
   Genes: ML_bin_9_GM000733

6. 1-(5-phosphoribosyl)-5-[(5-phosphoribosylamino)methylideneamino)imidazole-4-carboxamide isomerase, EC 5.3.1.16
   1-(5-Phosphoribosyl)-5-[(5-phosphoribosylamino)methylideneamino]imidazole-4-carboxamide <-> 5-[(5-phospho-1-deoxyribulos-1-ylamino)methylideneamino]-1-(5-phosphoribosyl)imidazole-4-carboxamide  (cytosol)
   Genes: ML_bin_9_GM000735

7. Imidazole-glycerol-3-phosphate synthase, EC 2.4.2.-, 4.1.3.-
   L-Glutamine + 5-[(5-phospho-1-deoxyribulos-1-ylamino)methylideneamino]-1-(5-phosphoribosyl)imidazole-4-carboxamide -> 5-Amino-1-(5-Phospho-D-ribosyl)imidazole-4-carboxamide + D-erythro-1-(Imidazol-4-yl)glycerol 3-phosphate + L-Glutamate + H+  (cytosol)
   Genes: ML_bin_9_GM000734 or ML_bin_9_GM000736 or (ML_bin_9_GM000734 and ML_bin_9_GM000736)

8. Imidazoleglycerol-phosphate dehydratase, EC 4.2.1.19
   D-erythro-1-(Imidazol-4-yl)glycerol 3-phosphate -> H2O + 3-(Imidazol-4-yl)-2-oxopropyl phosphate  (cytosol)
   Genes: ML_bin_9_GM000737

9. Histidinol-phosphate transaminase, EC 2.6.1.9
   L-Glutamate + 3-(Imidazol-4-yl)-2-oxopropyl phosphate -> 2-Oxoglutarate + L-Histidinol phosphate  (cytosol)

Genes: ML_bin_9_GM000738, ML_bin_9_GM001973, ML_bin_9_GM000734, ML_bin_9_GM000736, ML_bin_9_GM000737, ML_bin_9_GM000733, ML_bin_9_GM000735, ML_bin_9_GM001810